Cardiolipin synthase (gene CRLS1, UniProt Q9UJA2, HMDBP03379, locus 20p13-p12.3); also called CLS, Protein GCD10 homolog (part 10 of 79)

Organism: Homo sapiens

Pathways:
Cardiolipin Biosynthesis CL(18:1(9Z)/18:1(11Z)/18:2(9Z,12Z)/18:0) (SMP28993); Cardiolipin Biosynthesis CL(18:1(9Z)/18:1(11Z)/18:2(9Z,12Z)/18:1(11Z)) (SMP28994); Cardiolipin Biosynthesis CL(18:1(9Z)/18:1(11Z)/18:2(9Z,12Z)/18:1(9Z)) (SMP28995); Cardiolipin Biosynthesis CL(18:1(9Z)/18:1(11Z)/18:2(9Z,12Z)/18:2(9Z,12Z)) (SMP28996); Cardiolipin Biosynthesis CL(18:1(9Z)/18:1(11Z)/18:2(9Z,12Z)/20:4(5Z,8Z,11Z,14Z)) (SMP28997); Cardiolipin Biosynthesis CL(18:1(9Z)/18:1(11Z)/18:2(9Z,12Z)/22:5(4Z,7Z,10Z,13Z,16Z)) (SMP28998); Cardiolipin Biosynthesis CL(18:1(9Z)/18:1(11Z)/18:2(9Z,12Z)/22:5(7Z,10Z,13Z,16Z,19Z)) (SMP28999); Cardiolipin Biosynthesis CL(18:1(9Z)/18:1(11Z)/18:2(9Z,12Z)/22:6(4Z,7Z,10Z,13Z,16Z,19Z)) (SMP29000); Cardiolipin Biosynthesis CL(18:1(9Z)/18:1(11Z)/20:4(5Z,8Z,11Z,14Z)/16:0) (SMP29001); Cardiolipin Biosynthesis CL(18:1(9Z)/18:1(11Z)/20:4(5Z,8Z,11Z,14Z)/16:1(9Z)) (SMP29002); Cardiolipin Biosynthesis CL(18:1(9Z)/18:1(11Z)/20:4(5Z,8Z,11Z,14Z)/18:0) (SMP29003); Cardiolipin Biosynthesis CL(18:1(9Z)/18:1(11Z)/20:4(5Z,8Z,11Z,14Z)/18:1(11Z)) (SMP29004); Cardiolipin Biosynthesis CL(18:1(9Z)/18:1(11Z)/20:4(5Z,8Z,11Z,14Z)/18:1(9Z)) (SMP29005); Cardiolipin Biosynthesis CL(18:1(9Z)/18:1(11Z)/20:4(5Z,8Z,11Z,14Z)/18:2(9Z,12Z)) (SMP29006); Cardiolipin Biosynthesis CL(18:1(9Z)/18:1(11Z)/20:4(5Z,8Z,11Z,14Z)/20:4(5Z,8Z,11Z,14Z)) (SMP29007); Cardiolipin Biosynthesis CL(18:1(9Z)/18:1(11Z)/20:4(5Z,8Z,11Z,14Z)/22:5(4Z,7Z,10Z,13Z,16Z)) (SMP29008); Cardiolipin Biosynthesis CL(18:1(9Z)/18:1(11Z)/20:4(5Z,8Z,11Z,14Z)/22:5(7Z,10Z,13Z,16Z,19Z)) (SMP29009); Cardiolipin Biosynthesis CL(18:1(9Z)/18:1(11Z)/20:4(5Z,8Z,11Z,14Z)/22:6(4Z,7Z,10Z,13Z,16Z,19Z)) (SMP29010); Cardiolipin Biosynthesis CL(18:1(9Z)/18:1(11Z)/22:5(4Z,7Z,10Z,13Z,16Z)/16:0) (SMP29011); Cardiolipin Biosynthesis CL(18:1(9Z)/18:1(11Z)/22:5(4Z,7Z,10Z,13Z,16Z)/16:1(9Z)) (SMP29012); Cardiolipin Biosynthesis CL(18:1(9Z)/18:1(11Z)/22:5(4Z,7Z,10Z,13Z,16Z)/18:0) (SMP29013); Cardiolipin Biosynthesis CL(18:1(9Z)/18:1(11Z)/22:5(4Z,7Z,10Z,13Z,16Z)/18:1(11Z)) (SMP29014); Cardiolipin Biosynthesis CL(18:1(9Z)/18:1(11Z)/22:5(4Z,7Z,10Z,13Z,16Z)/18:1(9Z)) (SMP29015); Cardiolipin Biosynthesis CL(18:1(9Z)/18:1(11Z)/22:5(4Z,7Z,10Z,13Z,16Z)/18:2(9Z,12Z)) (SMP29016); Cardiolipin Biosynthesis CL(18:1(9Z)/18:1(11Z)/22:5(4Z,7Z,10Z,13Z,16Z)/20:4(5Z,8Z,11Z,14Z)) (SMP29017); Cardiolipin Biosynthesis CL(18:1(9Z)/18:1(11Z)/22:5(4Z,7Z,10Z,13Z,16Z)/22:5(4Z,7Z,10Z,13Z,16Z)) (SMP29018); Cardiolipin Biosynthesis CL(18:1(9Z)/18:1(11Z)/22:5(4Z,7Z,10Z,13Z,16Z)/22:5(7Z,10Z,13Z,16Z,19Z)) (SMP29019); Cardiolipin Biosynthesis CL(18:1(9Z)/18:1(11Z)/22:5(4Z,7Z,10Z,13Z,16Z)/22:6(4Z,7Z,10Z,13Z,16Z,19Z)) (SMP29020); Cardiolipin Biosynthesis CL(18:1(9Z)/18:1(11Z)/22:5(7Z,10Z,13Z,16Z,19Z)/16:0) (SMP29021); Cardiolipin Biosynthesis CL(18:1(9Z)/18:1(11Z)/22:5(7Z,10Z,13Z,16Z,19Z)/16:1(9Z)) (SMP29022); Cardiolipin Biosynthesis CL(18:1(9Z)/18:1(11Z)/22:5(7Z,10Z,13Z,16Z,19Z)/18:0) (SMP29023); Cardiolipin Biosynthesis CL(18:1(9Z)/18:1(11Z)/22:5(7Z,10Z,13Z,16Z,19Z)/18:1(11Z)) (SMP29024); Cardiolipin Biosynthesis CL(18:1(9Z)/18:1(11Z)/22:5(7Z,10Z,13Z,16Z,19Z)/18:1(9Z)) (SMP29025); Cardiolipin Biosynthesis CL(18:1(9Z)/18:1(11Z)/22:5(7Z,10Z,13Z,16Z,19Z)/18:2(9Z,12Z)) (SMP29026); Cardiolipin Biosynthesis CL(18:1(9Z)/18:1(11Z)/22:5(7Z,10Z,13Z,16Z,19Z)/20:4(5Z,8Z,11Z,14Z)) (SMP29027); Cardiolipin Biosynthesis CL(18:1(9Z)/18:1(11Z)/22:5(7Z,10Z,13Z,16Z,19Z)/22:5(4Z,7Z,10Z,13Z,16Z)) (SMP29028); Cardiolipin Biosynthesis CL(18:1(9Z)/18:1(11Z)/22:5(7Z,10Z,13Z,16Z,19Z)/22:5(7Z,10Z,13Z,16Z,19Z)) (SMP29029); Cardiolipin Biosynthesis CL(18:1(9Z)/18:1(11Z)/22:5(7Z,10Z,13Z,16Z,19Z)/22:6(4Z,7Z,10Z,13Z,16Z,19Z)) (SMP29030); Cardiolipin Biosynthesis CL(18:1(9Z)/18:1(11Z)/22:6(4Z,7Z,10Z,13Z,16Z,19Z)/16:0) (SMP29031); Cardiolipin Biosynthesis CL(18:1(9Z)/18:1(11Z)/22:6(4Z,7Z,10Z,13Z,16Z,19Z)/16:1(9Z)) (SMP29032); Cardiolipin Biosynthesis CL(18:1(9Z)/18:1(11Z)/22:6(4Z,7Z,10Z,13Z,16Z,19Z)/18:0) (SMP29033); Cardiolipin Biosynthesis CL(18:1(9Z)/18:1(11Z)/22:6(4Z,7Z,10Z,13Z,16Z,19Z)/18:1(11Z)) (SMP29034); Cardiolipin Biosynthesis CL(18:1(9Z)/18:1(11Z)/22:6(4Z,7Z,10Z,13Z,16Z,19Z)/18:1(9Z)) (SMP29035); Cardiolipin Biosynthesis CL(18:1(9Z)/18:1(11Z)/22:6(4Z,7Z,10Z,13Z,16Z,19Z)/18:2(9Z,12Z)) (SMP29036); Cardiolipin Biosynthesis CL(18:1(9Z)/18:1(11Z)/22:6(4Z,7Z,10Z,13Z,16Z,19Z)/20:4(5Z,8Z,11Z,14Z)) (SMP29037); Cardiolipin Biosynthesis CL(18:1(9Z)/18:1(11Z)/22:6(4Z,7Z,10Z,13Z,16Z,19Z)/22:5(4Z,7Z,10Z,13Z,16Z)) (SMP29038); Cardiolipin Biosynthesis CL(18:1(9Z)/18:1(11Z)/22:6(4Z,7Z,10Z,13Z,16Z,19Z)/22:5(7Z,10Z,13Z,16Z,19Z)) (SMP29039); Cardiolipin Biosynthesis CL(18:1(9Z)/18:1(11Z)/22:6(4Z,7Z,10Z,13Z,16Z,19Z)/22:6(4Z,7Z,10Z,13Z,16Z,19Z)) (SMP29040); Cardiolipin Biosynthesis CL(18:1(9Z)/18:1(9Z)/18:1(9Z)/18:1(9Z)) (SMP29041); Cardiolipin Biosynthesis CL(18:1(9Z)/18:1(9Z)/18:1(9Z)/18:2(9Z,12Z)) (SMP29042); Cardiolipin Biosynthesis CL(18:1(9Z)/18:1(9Z)/18:1(9Z)/20:4(5Z,8Z,11Z,14Z)) (SMP29043); Cardiolipin Biosynthesis CL(18:1(9Z)/18:1(9Z)/18:1(9Z)/22:5(4Z,7Z,10Z,13Z,16Z)) (SMP29044); Cardiolipin Biosynthesis CL(18:1(9Z)/18:1(9Z)/18:1(9Z)/22:5(7Z,10Z,13Z,16Z,19Z)) (SMP29045); Cardiolipin Biosynthesis CL(18:1(9Z)/18:1(9Z)/18:1(9Z)/22:6(4Z,7Z,10Z,13Z,16Z,19Z)) (SMP29046); Cardiolipin Biosynthesis CL(18:1(9Z)/18:1(9Z)/18:2(9Z,12Z)/16:0) (SMP29047); Cardiolipin Biosynthesis CL(18:1(9Z)/18:1(9Z)/18:2(9Z,12Z)/16:1(9Z)) (SMP29048); Cardiolipin Biosynthesis CL(18:1(9Z)/18:1(9Z)/18:2(9Z,12Z)/18:0) (SMP29049); Cardiolipin Biosynthesis CL(18:1(9Z)/18:1(9Z)/18:2(9Z,12Z)/18:1(11Z)) (SMP29050); Cardiolipin Biosynthesis CL(18:1(9Z)/18:1(9Z)/18:2(9Z,12Z)/18:1(9Z)) (SMP29051); Cardiolipin Biosynthesis CL(18:1(9Z)/18:1(9Z)/18:2(9Z,12Z)/18:2(9Z,12Z)) (SMP29052); Cardiolipin Biosynthesis CL(18:1(9Z)/18:1(9Z)/18:2(9Z,12Z)/20:4(5Z,8Z,11Z,14Z)) (SMP29053); Cardiolipin Biosynthesis CL(18:1(9Z)/18:1(9Z)/18:2(9Z,12Z)/22:5(4Z,7Z,10Z,13Z,16Z)) (SMP29054); Cardiolipin Biosynthesis CL(18:1(9Z)/18:1(9Z)/18:2(9Z,12Z)/22:5(7Z,10Z,13Z,16Z,19Z)) (SMP29055); Cardiolipin Biosynthesis CL(18:1(9Z)/18:1(9Z)/18:2(9Z,12Z)/22:6(4Z,7Z,10Z,13Z,16Z,19Z)) (SMP29056); Cardiolipin Biosynthesis CL(18:1(9Z)/18:1(9Z)/20:4(5Z,8Z,11Z,14Z)/16:0) (SMP29057); Cardiolipin Biosynthesis CL(18:1(9Z)/18:1(9Z)/20:4(5Z,8Z,11Z,14Z)/16:1(9Z)) (SMP29058); Cardiolipin Biosynthesis CL(18:1(9Z)/18:1(9Z)/20:4(5Z,8Z,11Z,14Z)/18:0) (SMP29059); Cardiolipin Biosynthesis CL(18:1(9Z)/18:1(9Z)/20:4(5Z,8Z,11Z,14Z)/18:1(11Z)) (SMP29060); Cardiolipin Biosynthesis CL(18:1(9Z)/18:1(9Z)/20:4(5Z,8Z,11Z,14Z)/18:1(9Z)) (SMP29061); Cardiolipin Biosynthesis CL(18:1(9Z)/18:1(9Z)/20:4(5Z,8Z,11Z,14Z)/18:2(9Z,12Z)) (SMP29062); Cardiolipin Biosynthesis CL(18:1(9Z)/18:1(9Z)/20:4(5Z,8Z,11Z,14Z)/20:4(5Z,8Z,11Z,14Z)) (SMP29063); Cardiolipin Biosynthesis CL(18:1(9Z)/18:1(9Z)/20:4(5Z,8Z,11Z,14Z)/22:5(4Z,7Z,10Z,13Z,16Z)) (SMP29064); Cardiolipin Biosynthesis CL(18:1(9Z)/18:1(9Z)/20:4(5Z,8Z,11Z,14Z)/22:5(7Z,10Z,13Z,16Z,19Z)) (SMP29065); Cardiolipin Biosynthesis CL(18:1(9Z)/18:1(9Z)/20:4(5Z,8Z,11Z,14Z)/22:6(4Z,7Z,10Z,13Z,16Z,19Z)) (SMP29066); Cardiolipin Biosynthesis CL(18:1(9Z)/18:1(9Z)/22:5(4Z,7Z,10Z,13Z,16Z)/16:0) (SMP29067); Cardiolipin Biosynthesis CL(18:1(9Z)/18:1(9Z)/22:5(4Z,7Z,10Z,13Z,16Z)/16:1(9Z)) (SMP29068); Cardiolipin Biosynthesis CL(18:1(9Z)/18:1(9Z)/22:5(4Z,7Z,10Z,13Z,16Z)/18:0) (SMP29069); Cardiolipin Biosynthesis CL(18:1(9Z)/18:1(9Z)/22:5(4Z,7Z,10Z,13Z,16Z)/18:1(11Z)) (SMP29070); Cardiolipin Biosynthesis CL(18:1(9Z)/18:1(9Z)/22:5(4Z,7Z,10Z,13Z,16Z)/18:1(9Z)) (SMP29071); Cardiolipin Biosynthesis CL(18:1(9Z)/18:1(9Z)/22:5(4Z,7Z,10Z,13Z,16Z)/18:2(9Z,12Z)) (SMP29072); Cardiolipin Biosynthesis CL(18:1(9Z)/18:1(9Z)/22:5(4Z,7Z,10Z,13Z,16Z)/20:4(5Z,8Z,11Z,14Z)) (SMP29073); Cardiolipin Biosynthesis CL(18:1(9Z)/18:1(9Z)/22:5(4Z,7Z,10Z,13Z,16Z)/22:5(4Z,7Z,10Z,13Z,16Z)) (SMP29074); Cardiolipin Biosynthesis CL(18:1(9Z)/18:1(9Z)/22:5(4Z,7Z,10Z,13Z,16Z)/22:5(7Z,10Z,13Z,16Z,19Z)) (SMP29075); Cardiolipin Biosynthesis CL(18:1(9Z)/18:1(9Z)/22:5(4Z,7Z,10Z,13Z,16Z)/22:6(4Z,7Z,10Z,13Z,16Z,19Z)) (SMP29076); Cardiolipin Biosynthesis CL(18:1(9Z)/18:1(9Z)/22:5(7Z,10Z,13Z,16Z,19Z)/16:0) (SMP29077); Cardiolipin Biosynthesis CL(18:1(9Z)/18:1(9Z)/22:5(7Z,10Z,13Z,16Z,19Z)/16:1(9Z)) (SMP29078); Cardiolipin Biosynthesis CL(18:1(9Z)/18:1(9Z)/22:5(7Z,10Z,13Z,16Z,19Z)/18:0) (SMP29079); Cardiolipin Biosynthesis CL(18:1(9Z)/18:1(9Z)/22:5(7Z,10Z,13Z,16Z,19Z)/18:1(11Z)) (SMP29080); Cardiolipin Biosynthesis CL(18:1(9Z)/18:1(9Z)/22:5(7Z,10Z,13Z,16Z,19Z)/18:1(9Z)) (SMP29081); Cardiolipin Biosynthesis CL(18:1(9Z)/18:1(9Z)/22:5(7Z,10Z,13Z,16Z,19Z)/18:2(9Z,12Z)) (SMP29082); Cardiolipin Biosynthesis CL(18:1(9Z)/18:1(9Z)/22:5(7Z,10Z,13Z,16Z,19Z)/20:4(5Z,8Z,11Z,14Z)) (SMP29083); Cardiolipin Biosynthesis CL(18:1(9Z)/18:1(9Z)/22:5(7Z,10Z,13Z,16Z,19Z)/22:5(4Z,7Z,10Z,13Z,16Z)) (SMP29084); Cardiolipin Biosynthesis CL(18:1(9Z)/18:1(9Z)/22:5(7Z,10Z,13Z,16Z,19Z)/22:5(7Z,10Z,13Z,16Z,19Z)) (SMP29085); Cardiolipin Biosynthesis CL(18:1(9Z)/18:1(9Z)/22:5(7Z,10Z,13Z,16Z,19Z)/22:6(4Z,7Z,10Z,13Z,16Z,19Z)) (SMP29086); Cardiolipin Biosynthesis CL(18:1(9Z)/18:1(9Z)/22:6(4Z,7Z,10Z,13Z,16Z,19Z)/16:0) (SMP29087); Cardiolipin Biosynthesis CL(18:1(9Z)/18:1(9Z)/22:6(4Z,7Z,10Z,13Z,16Z,19Z)/16:1(9Z)) (SMP29088); Cardiolipin Biosynthesis CL(18:1(9Z)/18:1(9Z)/22:6(4Z,7Z,10Z,13Z,16Z,19Z)/18:0) (SMP29089); Cardiolipin Biosynthesis CL(18:1(9Z)/18:1(9Z)/22:6(4Z,7Z,10Z,13Z,16Z,19Z)/18:1(11Z)) (SMP29090); Cardiolipin Biosynthesis CL(18:1(9Z)/18:1(9Z)/22:6(4Z,7Z,10Z,13Z,16Z,19Z)/18:1(9Z)) (SMP29091); Cardiolipin Biosynthesis CL(18:1(9Z)/18:1(9Z)/22:6(4Z,7Z,10Z,13Z,16Z,19Z)/18:2(9Z,12Z)) (SMP29092); Cardiolipin Biosynthesis CL(18:1(9Z)/18:1(9Z)/22:6(4Z,7Z,10Z,13Z,16Z,19Z)/20:4(5Z,8Z,11Z,14Z)) (SMP29093); Cardiolipin Biosynthesis CL(18:1(9Z)/18:1(9Z)/22:6(4Z,7Z,10Z,13Z,16Z,19Z)/22:5(4Z,7Z,10Z,13Z,16Z)) (SMP29094); Cardiolipin Biosynthesis CL(18:1(9Z)/18:1(9Z)/22:6(4Z,7Z,10Z,13Z,16Z,19Z)/22:5(7Z,10Z,13Z,16Z,19Z)) (SMP29095); Cardiolipin Biosynthesis CL(18:1(9Z)/18:1(9Z)/22:6(4Z,7Z,10Z,13Z,16Z,19Z)/22:6(4Z,7Z,10Z,13Z,16Z,19Z)) (SMP29096); Cardiolipin Biosynthesis CL(18:1(9Z)/18:2(9Z,12Z)/18:1(9Z)/18:2(9Z,12Z)) (SMP29097); Cardiolipin Biosynthesis CL(18:1(9Z)/18:2(9Z,12Z)/18:1(9Z)/20:4(5Z,8Z,11Z,14Z)) (SMP29098); Cardiolipin Biosynthesis CL(18:1(9Z)/18:2(9Z,12Z)/18:1(9Z)/22:5(4Z,7Z,10Z,13Z,16Z)) (SMP29099); Cardiolipin Biosynthesis CL(18:1(9Z)/18:2(9Z,12Z)/18:1(9Z)/22:5(7Z,10Z,13Z,16Z,19Z)) (SMP29100); Cardiolipin Biosynthesis CL(18:1(9Z)/18:2(9Z,12Z)/18:1(9Z)/22:6(4Z,7Z,10Z,13Z,16Z,19Z)) (SMP29101); Cardiolipin Biosynthesis CL(18:1(9Z)/18:2(9Z,12Z)/18:2(9Z,12Z)/16:0) (SMP29102); Cardiolipin Biosynthesis CL(18:1(9Z)/18:2(9Z,12Z)/18:2(9Z,12Z)/16:1(9Z)) (SMP29103); Cardiolipin Biosynthesis CL(18:1(9Z)/18:2(9Z,12Z)/18:2(9Z,12Z)/18:0) (SMP29104); Cardiolipin Biosynthesis CL(18:1(9Z)/18:2(9Z,12Z)/18:2(9Z,12Z)/18:1(11Z)) (SMP29105); Cardiolipin Biosynthesis CL(18:1(9Z)/18:2(9Z,12Z)/18:2(9Z,12Z)/18:1(9Z)) (SMP29106); Cardiolipin Biosynthesis CL(18:1(9Z)/18:2(9Z,12Z)/18:2(9Z,12Z)/18:2(9Z,12Z)) (SMP29107); Cardiolipin Biosynthesis CL(18:1(9Z)/18:2(9Z,12Z)/18:2(9Z,12Z)/20:4(5Z,8Z,11Z,14Z)) (SMP29108); Cardiolipin Biosynthesis CL(18:1(9Z)/18:2(9Z,12Z)/18:2(9Z,12Z)/22:5(4Z,7Z,10Z,13Z,16Z)) (SMP29109); Cardiolipin Biosynthesis CL(18:1(9Z)/18:2(9Z,12Z)/18:2(9Z,12Z)/22:5(7Z,10Z,13Z,16Z,19Z)) (SMP29110); Cardiolipin Biosynthesis CL(18:1(9Z)/18:2(9Z,12Z)/18:2(9Z,12Z)/22:6(4Z,7Z,10Z,13Z,16Z,19Z)) (SMP29111); Cardiolipin Biosynthesis CL(18:1(9Z)/18:2(9Z,12Z)/20:4(5Z,8Z,11Z,14Z)/18:1(11Z)) (SMP29112); Cardiolipin Biosynthesis CL(18:1(9Z)/18:2(9Z,12Z)/20:4(5Z,8Z,11Z,14Z)/18:1(9Z)) (SMP29113); Cardiolipin Biosynthesis CL(18:1(9Z)/18:2(9Z,12Z)/20:4(5Z,8Z,11Z,14Z)/18:2(9Z,12Z)) (SMP29114); Cardiolipin Biosynthesis CL(18:1(9Z)/18:2(9Z,12Z)/20:4(5Z,8Z,11Z,14Z)/20:4(5Z,8Z,11Z,14Z)) (SMP29115); Cardiolipin Biosynthesis CL(18:1(9Z)/18:2(9Z,12Z)/22:5(4Z,7Z,10Z,13Z,16Z)/18:1(11Z)) (SMP29116); Cardiolipin Biosynthesis CL(18:1(9Z)/18:2(9Z,12Z)/22:5(4Z,7Z,10Z,13Z,16Z)/18:1(9Z)) (SMP29117); Cardiolipin Biosynthesis CL(18:1(9Z)/18:2(9Z,12Z)/22:5(4Z,7Z,10Z,13Z,16Z)/18:2(9Z,12Z)) (SMP29118); Cardiolipin Biosynthesis CL(18:1(9Z)/18:2(9Z,12Z)/22:5(4Z,7Z,10Z,13Z,16Z)/22:5(4Z,7Z,10Z,13Z,16Z)) (SMP29119); Cardiolipin Biosynthesis CL(18:1(9Z)/18:2(9Z,12Z)/22:5(4Z,7Z,10Z,13Z,16Z)/22:5(7Z,10Z,13Z,16Z,19Z)) (SMP29120); Cardiolipin Biosynthesis CL(18:1(9Z)/18:2(9Z,12Z)/22:5(7Z,10Z,13Z,16Z,19Z)/18:1(11Z)) (SMP29121); Cardiolipin Biosynthesis CL(18:1(9Z)/18:2(9Z,12Z)/22:5(7Z,10Z,13Z,16Z,19Z)/18:1(9Z)) (SMP29122); Cardiolipin Biosynthesis CL(18:1(9Z)/18:2(9Z,12Z)/22:5(7Z,10Z,13Z,16Z,19Z)/18:2(9Z,12Z)) (SMP29123); Cardiolipin Biosynthesis CL(18:1(9Z)/18:2(9Z,12Z)/22:5(7Z,10Z,13Z,16Z,19Z)/22:5(4Z,7Z,10Z,13Z,16Z)) (SMP29124); Cardiolipin Biosynthesis CL(18:1(9Z)/18:2(9Z,12Z)/22:5(7Z,10Z,13Z,16Z,19Z)/22:5(7Z,10Z,13Z,16Z,19Z)) (SMP29125); Cardiolipin Biosynthesis CL(18:1(9Z)/18:2(9Z,12Z)/22:6(4Z,7Z,10Z,13Z,16Z,19Z)/18:1(11Z)) (SMP29126); Cardiolipin Biosynthesis CL(18:1(9Z)/18:2(9Z,12Z)/22:6(4Z,7Z,10Z,13Z,16Z,19Z)/18:1(9Z)) (SMP29127); Cardiolipin Biosynthesis CL(18:1(9Z)/18:2(9Z,12Z)/22:6(4Z,7Z,10Z,13Z,16Z,19Z)/18:2(9Z,12Z)) (SMP29128); Cardiolipin Biosynthesis CL(18:1(9Z)/18:2(9Z,12Z)/22:6(4Z,7Z,10Z,13Z,16Z,19Z)/22:6(4Z,7Z,10Z,13Z,16Z,19Z)) (SMP29129); Cardiolipin Biosynthesis CL(18:1(9Z)/20:4(5Z,8Z,11Z,14Z)/18:1(9Z)/20:4(5Z,8Z,11Z,14Z)) (SMP29130); Cardiolipin Biosynthesis CL(18:1(9Z)/20:4(5Z,8Z,11Z,14Z)/18:1(9Z)/22:5(4Z,7Z,10Z,13Z,16Z)) (SMP29131); Cardiolipin Biosynthesis CL(18:1(9Z)/20:4(5Z,8Z,11Z,14Z)/18:1(9Z)/22:5(7Z,10Z,13Z,16Z,19Z)) (SMP29132); Cardiolipin Biosynthesis CL(18:1(9Z)/20:4(5Z,8Z,11Z,14Z)/18:1(9Z)/22:6(4Z,7Z,10Z,13Z,16Z,19Z)) (SMP29133); Cardiolipin Biosynthesis CL(18:1(9Z)/20:4(5Z,8Z,11Z,14Z)/18:2(9Z,12Z)/18:1(11Z)) (SMP29134); Cardiolipin Biosynthesis CL(18:1(9Z)/20:4(5Z,8Z,11Z,14Z)/18:2(9Z,12Z)/18:1(9Z)) (SMP29135); Cardiolipin Biosynthesis CL(18:1(9Z)/20:4(5Z,8Z,11Z,14Z)/18:2(9Z,12Z)/18:2(9Z,12Z)) (SMP29136); Cardiolipin Biosynthesis CL(18:1(9Z)/20:4(5Z,8Z,11Z,14Z)/18:2(9Z,12Z)/20:4(5Z,8Z,11Z,14Z)) (SMP29137); Cardiolipin Biosynthesis CL(18:1(9Z)/20:4(5Z,8Z,11Z,14Z)/20:4(5Z,8Z,11Z,14Z)/16:0) (SMP29138); Cardiolipin Biosynthesis CL(18:1(9Z)/20:4(5Z,8Z,11Z,14Z)/20:4(5Z,8Z,11Z,14Z)/16:1(9Z)) (SMP29139); Cardiolipin Biosynthesis CL(18:1(9Z)/20:4(5Z,8Z,11Z,14Z)/20:4(5Z,8Z,11Z,14Z)/18:0) (SMP29140); Cardiolipin Biosynthesis CL(18:1(9Z)/20:4(5Z,8Z,11Z,14Z)/20:4(5Z,8Z,11Z,14Z)/18:1(11Z)) (SMP29141); Cardiolipin Biosynthesis CL(18:1(9Z)/20:4(5Z,8Z,11Z,14Z)/20:4(5Z,8Z,11Z,14Z)/18:1(9Z)) (SMP29142); Cardiolipin Biosynthesis CL(18:1(9Z)/20:4(5Z,8Z,11Z,14Z)/20:4(5Z,8Z,11Z,14Z)/18:2(9Z,12Z)) (SMP29143); Cardiolipin Biosynthesis CL(18:1(9Z)/20:4(5Z,8Z,11Z,14Z)/20:4(5Z,8Z,11Z,14Z)/20:4(5Z,8Z,11Z,14Z)) (SMP29144); Cardiolipin Biosynthesis CL(18:1(9Z)/20:4(5Z,8Z,11Z,14Z)/20:4(5Z,8Z,11Z,14Z)/22:5(4Z,7Z,10Z,13Z,16Z)) (SMP29145); Cardiolipin Biosynthesis CL(18:1(9Z)/20:4(5Z,8Z,11Z,14Z)/20:4(5Z,8Z,11Z,14Z)/22:5(7Z,10Z,13Z,16Z,19Z)) (SMP29146); Cardiolipin Biosynthesis CL(18:1(9Z)/20:4(5Z,8Z,11Z,14Z)/20:4(5Z,8Z,11Z,14Z)/22:6(4Z,7Z,10Z,13Z,16Z,19Z)) (SMP29147); Cardiolipin Biosynthesis CL(18:1(9Z)/20:4(5Z,8Z,11Z,14Z)/22:5(4Z,7Z,10Z,13Z,16Z)/18:1(11Z)) (SMP29148); Cardiolipin Biosynthesis CL(18:1(9Z)/20:4(5Z,8Z,11Z,14Z)/22:5(4Z,7Z,10Z,13Z,16Z)/18:1(9Z)) (SMP29149); Cardiolipin Biosynthesis CL(18:1(9Z)/20:4(5Z,8Z,11Z,14Z)/22:5(4Z,7Z,10Z,13Z,16Z)/20:4(5Z,8Z,11Z,14Z)) (SMP29150); Cardiolipin Biosynthesis CL(18:1(9Z)/20:4(5Z,8Z,11Z,14Z)/22:5(4Z,7Z,10Z,13Z,16Z)/22:5(4Z,7Z,10Z,13Z,16Z)) (SMP29151); Cardiolipin Biosynthesis CL(18:1(9Z)/20:4(5Z,8Z,11Z,14Z)/22:5(4Z,7Z,10Z,13Z,16Z)/22:5(7Z,10Z,13Z,16Z,19Z)) (SMP29152); Cardiolipin Biosynthesis CL(18:1(9Z)/20:4(5Z,8Z,11Z,14Z)/22:5(7Z,10Z,13Z,16Z,19Z)/18:1(11Z)) (SMP29153); Cardiolipin Biosynthesis CL(18:1(9Z)/20:4(5Z,8Z,11Z,14Z)/22:5(7Z,10Z,13Z,16Z,19Z)/18:1(9Z)) (SMP29154); Cardiolipin Biosynthesis CL(18:1(9Z)/20:4(5Z,8Z,11Z,14Z)/22:5(7Z,10Z,13Z,16Z,19Z)/20:4(5Z,8Z,11Z,14Z)) (SMP29155); Cardiolipin Biosynthesis CL(18:1(9Z)/20:4(5Z,8Z,11Z,14Z)/22:5(7Z,10Z,13Z,16Z,19Z)/22:5(4Z,7Z,10Z,13Z,16Z)) (SMP29156); Cardiolipin Biosynthesis CL(18:1(9Z)/20:4(5Z,8Z,11Z,14Z)/22:5(7Z,10Z,13Z,16Z,19Z)/22:5(7Z,10Z,13Z,16Z,19Z)) (SMP29157); Cardiolipin Biosynthesis CL(18:1(9Z)/20:4(5Z,8Z,11Z,14Z)/22:6(4Z,7Z,10Z,13Z,16Z,19Z)/18:1(11Z)) (SMP29158); Cardiolipin Biosynthesis CL(18:1(9Z)/20:4(5Z,8Z,11Z,14Z)/22:6(4Z,7Z,10Z,13Z,16Z,19Z)/18:1(9Z)) (SMP29159); Cardiolipin Biosynthesis CL(18:1(9Z)/20:4(5Z,8Z,11Z,14Z)/22:6(4Z,7Z,10Z,13Z,16Z,19Z)/20:4(5Z,8Z,11Z,14Z)) (SMP29160); Cardiolipin Biosynthesis CL(18:1(9Z)/20:4(5Z,8Z,11Z,14Z)/22:6(4Z,7Z,10Z,13Z,16Z,19Z)/22:6(4Z,7Z,10Z,13Z,16Z,19Z)) (SMP29161); Cardiolipin Biosynthesis CL(18:1(9Z)/22:5(4Z,7Z,10Z,13Z,16Z)/18:1(9Z)/22:5(4Z,7Z,10Z,13Z,16Z)) (SMP29162); Cardiolipin Biosynthesis CL(18:1(9Z)/22:5(4Z,7Z,10Z,13Z,16Z)/18:1(9Z)/22:5(7Z,10Z,13Z,16Z,19Z)) (SMP29163); Cardiolipin Biosynthesis CL(18:1(9Z)/22:5(4Z,7Z,10Z,13Z,16Z)/18:1(9Z)/22:6(4Z,7Z,10Z,13Z,16Z,19Z)) (SMP29164); Cardiolipin Biosynthesis CL(18:1(9Z)/22:5(4Z,7Z,10Z,13Z,16Z)/18:2(9Z,12Z)/18:1(11Z)) (SMP29165); Cardiolipin Biosynthesis CL(18:1(9Z)/22:5(4Z,7Z,10Z,13Z,16Z)/18:2(9Z,12Z)/18:1(9Z)) (SMP29166); Cardiolipin Biosynthesis CL(18:1(9Z)/22:5(4Z,7Z,10Z,13Z,16Z)/18:2(9Z,12Z)/18:2(9Z,12Z)) (SMP29167); Cardiolipin Biosynthesis CL(18:1(9Z)/22:5(4Z,7Z,10Z,13Z,16Z)/18:2(9Z,12Z)/22:5(4Z,7Z,10Z,13Z,16Z)) (SMP29168); Cardiolipin Biosynthesis CL(18:1(9Z)/22:5(4Z,7Z,10Z,13Z,16Z)/18:2(9Z,12Z)/22:5(7Z,10Z,13Z,16Z,19Z)) (SMP29169); Cardiolipin Biosynthesis CL(18:1(9Z)/22:5(4Z,7Z,10Z,13Z,16Z)/20:4(5Z,8Z,11Z,14Z)/18:1(11Z)) (SMP29170); Cardiolipin Biosynthesis CL(18:1(9Z)/22:5(4Z,7Z,10Z,13Z,16Z)/20:4(5Z,8Z,11Z,14Z)/18:1(9Z)) (SMP29171); Cardiolipin Biosynthesis CL(18:1(9Z)/22:5(4Z,7Z,10Z,13Z,16Z)/20:4(5Z,8Z,11Z,14Z)/20:4(5Z,8Z,11Z,14Z)) (SMP29172); Cardiolipin Biosynthesis CL(18:1(9Z)/22:5(4Z,7Z,10Z,13Z,16Z)/20:4(5Z,8Z,11Z,14Z)/22:5(4Z,7Z,10Z,13Z,16Z)) (SMP29173); Cardiolipin Biosynthesis CL(18:1(9Z)/22:5(4Z,7Z,10Z,13Z,16Z)/20:4(5Z,8Z,11Z,14Z)/22:5(7Z,10Z,13Z,16Z,19Z)) (SMP29174); Cardiolipin Biosynthesis CL(18:1(9Z)/22:5(4Z,7Z,10Z,13Z,16Z)/22:5(4Z,7Z,10Z,13Z,16Z)/16:0) (SMP29175); Cardiolipin Biosynthesis CL(18:1(9Z)/22:5(4Z,7Z,10Z,13Z,16Z)/22:5(4Z,7Z,10Z,13Z,16Z)/16:1(9Z)) (SMP29176); Cardiolipin Biosynthesis CL(18:1(9Z)/22:5(4Z,7Z,10Z,13Z,16Z)/22:5(4Z,7Z,10Z,13Z,16Z)/18:0) (SMP29177); Cardiolipin Biosynthesis CL(18:1(9Z)/22:5(4Z,7Z,10Z,13Z,16Z)/22:5(4Z,7Z,10Z,13Z,16Z)/18:1(11Z)) (SMP29178); Cardiolipin Biosynthesis CL(18:1(9Z)/22:5(4Z,7Z,10Z,13Z,16Z)/22:5(4Z,7Z,10Z,13Z,16Z)/18:1(9Z)) (SMP29179); Cardiolipin Biosynthesis CL(18:1(9Z)/22:5(4Z,7Z,10Z,13Z,16Z)/22:5(4Z,7Z,10Z,13Z,16Z)/18:2(9Z,12Z)) (SMP29180); Cardiolipin Biosynthesis CL(18:1(9Z)/22:5(4Z,7Z,10Z,13Z,16Z)/22:5(4Z,7Z,10Z,13Z,16Z)/20:4(5Z,8Z,11Z,14Z)) (SMP29181); Cardiolipin Biosynthesis CL(18:1(9Z)/22:5(4Z,7Z,10Z,13Z,16Z)/22:5(4Z,7Z,10Z,13Z,16Z)/22:5(4Z,7Z,10Z,13Z,16Z)) (SMP29182); Cardiolipin Biosynthesis CL(18:1(9Z)/22:5(4Z,7Z,10Z,13Z,16Z)/22:5(4Z,7Z,10Z,13Z,16Z)/22:5(7Z,10Z,13Z,16Z,19Z)) (SMP29183); Cardiolipin Biosynthesis CL(18:1(9Z)/22:5(4Z,7Z,10Z,13Z,16Z)/22:5(4Z,7Z,10Z,13Z,16Z)/22:6(4Z,7Z,10Z,13Z,16Z,19Z)) (SMP29184); Cardiolipin Biosynthesis CL(18:1(9Z)/22:5(4Z,7Z,10Z,13Z,16Z)/22:5(7Z,10Z,13Z,16Z,19Z)/16:0) (SMP29185); Cardiolipin Biosynthesis CL(18:1(9Z)/22:5(4Z,7Z,10Z,13Z,16Z)/22:5(7Z,10Z,13Z,16Z,19Z)/16:1(9Z)) (SMP29186); Cardiolipin Biosynthesis CL(18:1(9Z)/22:5(4Z,7Z,10Z,13Z,16Z)/22:5(7Z,10Z,13Z,16Z,19Z)/18:0) (SMP29187); Cardiolipin Biosynthesis CL(18:1(9Z)/22:5(4Z,7Z,10Z,13Z,16Z)/22:5(7Z,10Z,13Z,16Z,19Z)/18:1(11Z)) (SMP29188); Cardiolipin Biosynthesis CL(18:1(9Z)/22:5(4Z,7Z,10Z,13Z,16Z)/22:5(7Z,10Z,13Z,16Z,19Z)/18:1(9Z)) (SMP29189); Cardiolipin Biosynthesis CL(18:1(9Z)/22:5(4Z,7Z,10Z,13Z,16Z)/22:5(7Z,10Z,13Z,16Z,19Z)/18:2(9Z,12Z)) (SMP29190); Cardiolipin Biosynthesis CL(18:1(9Z)/22:5(4Z,7Z,10Z,13Z,16Z)/22:5(7Z,10Z,13Z,16Z,19Z)/20:4(5Z,8Z,11Z,14Z)) (SMP29191); Cardiolipin Biosynthesis CL(18:1(9Z)/22:5(4Z,7Z,10Z,13Z,16Z)/22:5(7Z,10Z,13Z,16Z,19Z)/22:5(4Z,7Z,10Z,13Z,16Z)) (SMP29192)